AGORA2 Bacillus cereus VD142: Sulfur metabolism
Organism: Bacillus cereus VD142
11 reactions and 24 genes.

- S-Alkyl-L-cysteine S-oxide ⇌ 2-aminoacrylic acid + Alkyl sulfenate in the cytosol. S-Alkyl-L-cysteine S-oxide alkyl-sulfenate-lyase, encoded by WP_002034121.1 or IC3_RS13735 or IC3_RS22450 or WP_002089285.1 or WP_002088638.1.
- Menaquinol 8 + Phosphoadenosine phosphosulfate → 2 H+ + Menaquinone 8 + adenosine 3,5-bismonophosphate(4-) + Sulfite in the cytosol. Adenosine phosphosulfate reductase (Menaquinol) (EC 1.8.4.8), encoded by 718224.3.1887_12.peg.
- 3 Oxidized ferredoxin + 3 H2O + Hydrogen sulfide ⇌ 3 Reduced ferredoxin + 2 H+ + Sulfite in the cytosol. Sulfite reductase (ferredoxin) (EC 1.8.7.1), encoded by IC3_RS03200. MetaNetX MNXR84814.
- 5 H+ + 3 NADPH + Sulfite → 3 H2O + Hydrogen sulfide + 3 NADP+ in the cytosol. sulfite reductase (NADPH2) (EC 1.8.1.2), encoded by 718224.3.3960_15.peg.
- 2 Reduced glutathione + thiosulfate(2-) ⇌ Oxidized glutathione + Hydrogen sulfide + Sulfite in the cytosol. Thiosulfate thiol sulfurtransferase, encoded by WP_002088753.1 or WP_002015930.1 or WP_002088800.1 or IC3_RS14395 or IC3_RS14560. MetaNetX MNXR84885.
- 2 Aryl thiol + Hydroperoxide ⇌ H2O + alcohol + Oxidized thiol-containing reductant (R-S-S-R) in the cytosol. thiol-containing-reductant:hydroperoxide oxidoreductase, encoded by WP_002010353.1 or WP_000924420.1.
- Acetoacetate + Coenzyme M + NADP+ ⇌ CO2 + NADPH + 2-(2-Oxopropylthio)ethanesulfonate in the cytosol. 2-mercaptoethanesulfonate,acetoacetate:NADP+ oxidoreductase, encoded by WP_002089563.1.
- H2O + S-Methyl-3-phospho-1-thio-D-glycerate ⇌ H+ + S-Methyl-1-thio-D-glycerate + phosphate in the cytosol. S-Methyl-3-phospho-1-thio-D-glycerate phosphohydrolase, encoded by WP_002085899.1 or IC3_RS06595.
- phosphate + Sulfoacetaldehyde → Acetyl phosphate + H+ + Sulfite in the cytosol. Sulfoacetaldehyde acetyltransferase (EC 2.3.3.15), encoded by IC3_RS07125.
- H2O + Phosphoadenosine phosphosulfate + Reduced thioredoxin → AMP + 2 H+ + phosphate + Sulfite + Oxidized thioredoxin in the cytosol. AMP,sulfite:thioredoxin-disulfide oxidoreductase(adenosine-5-phosphosulfate-forming) (EC 1.8.4.10), encoded by IC3_RS03185 and IC3_RS03185. MetaNetX MNXR81713.
- H+ + NADPH + Oxidized thioredoxin ⇌ NADP+ + Reduced thioredoxin in the cytosol. Thioredoxin reductase (EC 1.8.1.9), encoded by IC3_RS21375 or IC3_RS26320 or IC3_RS03545 or IC3_RS22350. MetaNetX MNXR84310.